# Secondary bile acid biosynthesis - Helicobacter pylori G27
KEGG pathway hpg00121
Organism: Helicobacter pylori G27 (Prokaryotes > Bacteria > Campylobacterota > Helicobacter)
Derived from the reference map by orthology, which does not show that the pathway is active here.
Class: Metabolism > Lipid metabolism

[Genes]
* HPG27_414: 7 alpha-hydroxy steroid dehydrogenase [K00076; EC 1.1.1.159]
